De Novo Triacylglycerol Biosynthesis TG(20:1(11Z)/20:1(11Z)/22:1(13Z)) (SMP0067596, PW068606)

Organism: Mus musculus
Category: Metabolite Pathway / Metabolic
Propagated by homology from SMP0022742

Summary
A triglyceride (TG, triacylglycerol, TAG, or triacylglyceride) is an ester derived from glycerol and three fatty acids. Triglycerides are the main constituents of body fat in humans and other animals, as well as vegetable fat. They are also present in the blood to enable the bidirectional transference of adipose fat and blood glucose from the liver, and are a major component of human skin oils (Wikipedia). De novo biosynthesis of triglycerides is also known as the phosphatidic acid pathway, and it is mainly associated with the liver and adipose tissue. All membrane-localized enzymes are coloured dark green in the image. First, dihydroxyacetone phosphate (or glycerone phosphate) from glycolysis is used by the cytosolic enzyme glycerol-3-phosphate dehydrogenase [NAD(+)] to synthesize sn-glycerol 3-phosphate. Second, the mitochondrial outer membrane enzyme glycerol-3-phosphate acyltransferase esterifies an acyl-group to the sn-1 position of sn-glycerol 3-phosphate to form 1-acyl-sn-glycerol 3-phosphate (lysophosphatidic acid or LPA). The next three steps are localized to the endoplasmic reticulum membrane. The enzyme 1-acyl-sn-glycerol-3-phosphate acyltransferase converts LPA into phosphatidic acid (1,2-diacyl-sn-glycerol 3-phosphate) by esterifying an acyl-group to the sn-2 position of the glycerol backbone. Next, magnesium-dependent phosphatidate phosphatase catalyzes the conversion of phosphatidic acid into diacylglycerol. Last, the enzyme diacylglycerol O-acyltransferase synthesizes triacylglycerol from diacylglycerol and a fatty acyl-CoA.

Steps
1. NADH + Dihydroxyacetone phosphate + Hydrogen Ion => NAD + Glycerol 3-phosphate; enzyme: Glycerol-3-phosphate dehydrogenase [NAD(+)], cytoplasmic (Gpd1)
2. Gondoyl-CoA + Glycerol 3-phosphate => Coenzyme A + LPA(20:1(11Z)/0:0); enzyme: Glycerol-3-phosphate acyltransferase 1, mitochondrial (Gpam)
3. Transport: LPA(20:1(11Z)/0:0) [Mitochondrial Outer Membrane] => LPA(20:1(11Z)/0:0) [Endoplasmic Reticulum Membrane]
4. Gondoyl-CoA + LPA(20:1(11Z)/0:0) => Coenzyme A + PA(20:1(11Z)/20:1(11Z)); enzyme: 1-acyl-sn-glycerol-3-phosphate acyltransferase beta (Agpat2)
5. Water + PA(20:1(11Z)/20:1(11Z)) => Phosphate + DG(20:1(11Z)/20:1(11Z)/0:0); enzyme: Phosphatidate phosphatase LPIN1 (Lpin1)
6. DG(20:1(11Z)/20:1(11Z)/0:0) + Erucoyl-CoA => Coenzyme A + TG(20:1(11Z)/20:1(11Z)/22:1(13Z)); enzyme: Diacylglycerol O-acyltransferase 1 (Dgat1)

Linked pathways
Glycolysis via Dihydroxyacetone phosphate

Proteins
Diacylglycerol O-acyltransferase 1 (Dgat1, Q9Z2A7); Glycerol-3-phosphate acyltransferase 1, mitochondrial (Gpam, Q61586); Phosphatidate phosphatase LPIN1 (Lpin1, Q91ZP3); 1-acyl-sn-glycerol-3-phosphate acyltransferase beta (Agpat2, Q8K3K7); Glycerol-3-phosphate dehydrogenase [NAD(+)], cytoplasmic (Gpd1, P13707)

Metabolites
Coenzyme A; DG(20:1(11Z)/20:1(11Z)/0:0); Dihydroxyacetone phosphate; Erucoyl-CoA; Glycerol 3-phosphate; Gondoyl-CoA; Hydrogen Ion; LPA(20:1(11Z)/0:0); NAD; NADH; PA(20:1(11Z)/20:1(11Z)); Phosphate; TG(20:1(11Z)/20:1(11Z)/22:1(13Z)); Water

References
PMID 8944226, PMID 3027100, PMID 3755721, PMID 3015943, PMID 11792863, PMID 11138012, PMID 16141072